Organism: Homo sapiens
Category: Metabolic

Summary
A triglyceride (TG, triacylglycerol, TAG, or triacylglyceride) is an ester derived from glycerol and three fatty acids. Triglycerides are the main constituents of body fat in humans and other animals, as well as vegetable fat. They are also present in the blood to enable the bidirectional transference of adipose fat and blood glucose from the liver, and are a major component of human skin oils. (Wikipedia) De novo biosynthesis of triglycerides is also known as the phosphatidic acid pathway, and it is mainly associated with the liver and adipose tissue. All membrane-localized enzymes are coloured dark green in the image. First, dihydroxyacetone phosphate (or glycerone phosphate) from glycolysis is used by the cytosolic enzyme glycerol-3-phosphate dehydrogenase [NAD(+)] to synthesize sn-glycerol 3-phosphate. Second, the mitochondrial outer membrane enzyme glycerol-3-phosphate acyltransferase esterifies an acyl-group to the sn-1 position of sn-glycerol 3-phosphate to form 1-acyl-sn-glycerol 3-phosphate (lysophosphatidic acid or LPA). The next three steps are localized to the endoplasmic reticulum membrane. The enzyme 1-acyl-sn-glycerol-3-phosphate acyltransferase converts LPA into phosphatidic acid (1,2-diacyl-sn-glycerol 3-phosphate) by esterifying an acyl-group to the sn-2 position of the glycerol backbone. Next, magnesium-dependent phosphatidate phosphatase catalyzes the conversion of phosphatidic acid into diacylglycerol. Last, the enzyme diacylglycerol O-acyltransferase synthesizes triacylglycerol from diacylglycerol and a fatty acyl-CoA.

Proteins
Glycerol-3-phosphate acyltransferase 1, mitochondrial (GPAM, Q9HCL2); Glycerol-3-phosphate dehydrogenase [NAD(+)], cytoplasmic (GPD1, P21695); 1-acyl-sn-glycerol-3-phosphate acyltransferase alpha (AGPAT1, Q99943); Diacylglycerol O-acyltransferase 1 (DGAT1, O75907); Phosphatidate phosphatase LPIN1 (LPIN1, Q14693)

Metabolites
Coenzyme A; DG(i-20:0/i-24:0/0:0); Dihydroxyacetone phosphate; Glycerol 3-phosphate; Hydrogen Ion; Isoeicosanoyl-CoA; Isotetracosanoyl-CoA; LPA(i-20:0/0:0); NAD; NADH; PA(i-20:0/i-24:0); Phosphate; Stearoyl-CoA; TG(i-20:0/i-24:0/18:0); Water

Reactions and transport
1. NADH + Dihydroxyacetone phosphate + Hydrogen Ion => NAD + Glycerol 3-phosphate; catalysed by Glycerol-3-phosphate dehydrogenase [NAD(+)], cytoplasmic (GPD1)
2. Isoeicosanoyl-CoA + Glycerol 3-phosphate => Coenzyme A + LPA(i-20:0/0:0); catalysed by Glycerol-3-phosphate acyltransferase 1, mitochondrial (GPAM)
3. Isotetracosanoyl-CoA + LPA(i-20:0/0:0) => Coenzyme A + PA(i-20:0/i-24:0); catalysed by 1-acyl-sn-glycerol-3-phosphate acyltransferase alpha (AGPAT1)
4. PA(i-20:0/i-24:0) + Water => DG(i-20:0/i-24:0/0:0) + Phosphate; catalysed by Phosphatidate phosphatase LPIN1 (LPIN1)
5. Stearoyl-CoA + DG(i-20:0/i-24:0/0:0) => Coenzyme A + TG(i-20:0/i-24:0/18:0); catalysed by Diacylglycerol O-acyltransferase 1 (DGAT1)

Linked pathways
Glycolysis via Dihydroxyacetone phosphate

References
PMID 18238778, PMID 21873652, PMID 16214399, PMID 8944226, PMID 24549054, PMID 7772607, PMID 14702039, PMID 17974005

Pathway: De Novo Triacylglycerol Biosynthesis TG(i-20:0/i-24:0/18:0) (SMP0040686, PW041590)